CoA synthesis in Streptococcus pneumoniae SP9 BS68
Subsystem of AGORA2 Streptococcus pneumoniae SP9 BS68, a genome-scale metabolic model of Streptococcus pneumoniae SP9 BS68, version 2.01. It holds 9 reactions and 8 genes.

reaction | equation | compartment | EC | gene rule | PMID
acyl-carrier protein synthase | apoprotein + Coenzyme A -> acyl carrier protein + proton + adenosine 3,5-bismonophosphate(4-) | cytosol | 2.7.8.7 | CGSSP9BS68_RS20500 | -
2 dehydropantoate 2 reductase | 2-Dehydropantoate + proton + Nicotinamide adenine dinucleotide phosphate - reduced <-> Nicotinamide adenine dinucleotide phosphate + (R)-Pantoate | cytosol | 1.1.1.169 | CGSSP9BS68_RS20435 | -
Pantothenate Kinase | ATP + (R)-Pantothenate -> D-4-Phosphopantothenate + ADP + proton | cytosol | 2.7.1.33 | 406558.6.482_7.peg | -
Phosphopantothenate-Cysteine Ligase | D-4-Phosphopantothenate + ATP + L-cysteine -> N-((R)-4-Phosphopantothenoyl)-L-cysteine + AMP + proton + Diphosphate | cytosol | 6.3.2.-, 6.3.2.5 | CGSSP9BS68_RS19915 | -
Phosphopantothenoylcysteine Decarboxylase | N-((R)-4-Phosphopantothenoyl)-L-cysteine + proton -> Carbon dioxide + Pantetheine 4-phosphate | cytosol | 4.1.1.36 | 406558.6.1487.peg | -
Phosphopantetheine Adenylyltransferase (Ec 2.7.7.3) | ATP + proton + Pantetheine 4-phosphate -> Dephospho-CoA + Diphosphate | cytosol | - | 406558.6.1004_15.peg | -
Dephospho Coenzyme A Kinase | ATP + Dephospho-CoA -> ADP + Coenzyme A + proton | cytosol | 2.7.1.24 | 406558.6.786_12.peg | -
ATP:Pantothenate 4-Phosphotransferase | ATP + pantetheine <-> ADP + proton + Pantetheine 4-phosphate | cytosol | 2.7.1.33 | 406558.6.482_7.peg | -
(R)-4-Phosphopantothenate:L-Cysteine Ligase Ec:6.3.2.5 | D-4-Phosphopantothenate + CTP + L-cysteine -> N-((R)-4-Phosphopantothenoyl)-L-cysteine + CMP + proton + Diphosphate | cytosol | 6.3.2.5 | 406558.6.1486.peg | -